AGORA2 Pseudomonas putida NBRC 14164: Lipopolysaccharide biosynthesis
Organism: Pseudomonas putida NBRC 14164
30 reactions and 20 genes.
Reactions are grouped by the subsystem they have in other AGORA2 strains.

reaction | equation | compartment | EC | gene rule | PMID
3-deoxy-D-manno-octulosonic-acid 8-phosphate synthease, reversible | D-Arabinose 5-phosphate + H2O + Phosphoenolpyruvate <=> 3-Deoxy-D-manno-octulosonate 8-phosphate + phosphate | cytoplasm | 2.5.1.55 | kdsA | -
3-deoxy-manno-octulosonate-8-phosphatase | H2O + 3-Deoxy-D-manno-octulosonate 8-phosphate => 3-Deoxy-D-manno-2-octulosonate + phosphate | cytoplasm | 3.1.3.45 | PP4_RS21915 | -
3-deoxy-manno-octulosonate cytidylyltransferase | CTP + 3-Deoxy-D-manno-2-octulosonate => CMP-3-deoxy-D-manno-octulosonate + Diphosphate | cytoplasm | 2.7.7.38 | kdsB | -
3-deoxy-D-manno-octulosonic acid transferase | CMP-3-deoxy-D-manno-octulosonate + KDO-lipid IV(A) <=> CMP + H+ + KDO(2)-lipid IV(A) | cytoplasm | 2.4.99.13 | - | -
Endotoxin Synthesis (lauroyl transferase) | Dodecanoyl-ACP (n-C12:0ACP) + KDO(2)-lipid IV(A) => acyl carrier protein + KDO(2)-lipid IV(A) with laurate | cytoplasm | 2.3.1.- | PP4_RS20360 or PP4_RS00270 | -
Endotoxin Synthesis (myristoyl transferase) | KDO(2)-lipid IV(A) with laurate + Myristoyl-ACP (n-C14:0ACP) => acyl carrier protein + KDO(2)-lipid (A) | cytoplasm | 2.3.1.- | - | -
heptosyltransferase I (LPS core synthesis) | ADP-L-glycero-D-manno-heptose + KDO(2)-lipid (A) => ADP + H+ + heptosyl-kdo2-lipidA | cytoplasm | 2.4.1.- | waaC | -
heptosyltransferase II (LPS core synthesis) | ADP-L-glycero-D-manno-heptose + heptosyl-kdo2-lipidA => ADP + H+ + heptosyl-heptosyl-kdo2-lipidA | cytoplasm | 2.4.1.- | waaF | -
LPS heptose kinase I (LPS core synthesis) | ATP + heptosyl-heptosyl-kdo2-lipidA => ADP + H+ + phospho-heptosyl-heptosyl-kdo2-lipidA | cytoplasm | 2.7.1.166 | rfaP | -
heptosyltransferase III (LPS core synthesis) | ADP-L-glycero-D-manno-heptose + phospho-heptosyl-heptosyl-kdo2-lipidA => ADP + H+ + heptosyl-phospho-heptosyl-heptosyl-kdo2-lipidA | cytoplasm | 2.4.1.- | - | -
LPS heptose kinase II (LPS core synthesis) | ATP + heptosyl-phospho-heptosyl-heptosyl-kdo2-lipidA => ADP + H+ + phospho-heptosyl-phospho-heptosyl-heptosyl-kdo2-lipidA | cytoplasm | 2.7.1.167 | - | -
3-deoxy-D-manno-octulosonic acid transferase III (LPS core biosynthesis) | CMP-3-deoxy-D-manno-octulosonate + phospho-heptosyl-phospho-heptosyl-heptosyl-kdo2-lipidA => CMP + H+ + kdo-phospho-heptosyl-phospho-heptosyl-heptosyl-kdo2-lipidA | cytoplasm | 2.4.99.12 | PP4_RS12225 | -
rhamnosyltransferase I (LPS core biosynthesis) | dTDP-L-rhamnose + kdo-phospho-heptosyl-phospho-heptosyl-heptosyl-kdo2-lipidA => dTDP + H+ + inner core oligosaccharide lipid A (E coli) | cytoplasm | 2.4.1.- | - | -
glucosyltransferase I (LPS core synthesis) | inner core oligosaccharide lipid A (E coli) + UDPglucose => glucosyl-inner core oligosaccharide lipid A + H+ + UDP | cytoplasm | 2.4.1.- | PP4_RS01895 | -
galactosyltransferase I (LPS core synthesis) | glucosyl-inner core oligosaccharide lipid A + UDPglucose => galactosyl-glucosyl-inner core oligosaccharide lipid A + H+ + UDP | cytoplasm | 2.4.1.- | - | -
glucosyltransferase II (LPS core synthesis) | galactosyl-glucosyl-inner core oligosaccharide lipid A + UDPglucose => glucosyl-galactosyl-glucosyl-inner core oligosaccharide lipid A + H+ + UDP | cytoplasm | 2.4.1.- | - | -
glucosyltransferase III (LPS core synthesis) | glucosyl-galactosyl-glucosyl-inner core oligosaccharide lipid A + UDPglucose => glucosyl-glucosyl-galactosyl-glucosyl-inner core oligosaccharide lipid A + H+ + UDP | cytoplasm | 2.4.1.- | - | -
heptosyltransferase IV (LPS core synthesis) | ADP-L-glycero-D-manno-heptose + glucosyl-glucosyl-galactosyl-glucosyl-inner core oligosaccharide lipid A => ADP + core oligosaccharide lipid A + H+ | cytoplasm | 2.4.1.56 | - | -
3-deoxy-D-manno-octulosonic acid transferase | CMP-3-deoxy-D-manno-octulosonate + 2,3,23-Tetrakis(beta-hydroxymyristoyl)-D-glucosaminyl-1,6-beta-D-glucosamine 1,4-bisphosphate => CMP + H+ + KDO-lipid IV(A) | cytoplasm | 2.4.99.12 | - | -
sedoheptulose 7-phosphate isomerase (reversible) | Sedoheptulose 7-phosphate <=> D-Glycero-D-manno-heptose 7-phosphate | cytoplasm | 5.3.1.- | - | -
D-glycero-D-manno-heptose 7-phosphate kinase | ATP + D-Glycero-D-manno-heptose 7-phosphate => ADP + D-Glycero-D-manno-heptose 1,7-bisphosphate + H+ | cytoplasm | 2.7.1.167, 2.7.7.70 | - | -
D-glycero-D-manno-heptose 1,7-bisphosphate phosphatase | D-Glycero-D-manno-heptose 1,7-bisphosphate + H2O => D-Glycero-D-manno-heptose 1-phosphate + phosphate | cytoplasm | 3.1.3.82, 3.1.3.83 | gmhB | -
D-glycero-D-manno-hepose 1-phosphate adenyltransferase | ATP + D-Glycero-D-manno-heptose 1-phosphate + H+ => ADP-D-glycero-D-manno-heptose + Diphosphate | cytoplasm | 2.7.1.167, 2.7.7.70 | - | -
ADP-D-glycero-D-manno-heptose epimerase | ADP-D-glycero-D-manno-heptose => ADP-L-glycero-D-manno-heptose | cytoplasm | 5.1.3.20 | rfaD | -
dTDP-4-dehydrorhamnose reductase, reversible | dTDP-4-dehydro-6-deoxy-L-mannose(2-) + H+ + NADPH <=> dTDP-L-rhamnose + NADP+ | cytoplasm | 1.1.1.133 | PP4_RS02755 or rfbD | -
UDP-3-O-acetylglucosamine deacetylase | H2O + UDP-3-O-(3-hydroxytetradecanoyl)-N-acetylglucosamine => Acetate + UDP-3-O-(3-hydroxytetradecanoyl)-D-glucosamine | cytoplasm | 3.5.1.108 | lpxC | -
UDP-3-O-(3-hydroxymyristoyl)glucosamine acyltransferase | (R)-3-Hydroxytetradecanoyl-[acyl-carrier protein] + UDP-3-O-(3-hydroxytetradecanoyl)-D-glucosamine => acyl carrier protein + H+ + UDP-2,3-bis(3-hydroxytetradecanoyl)glucosamine | cytoplasm | 2.3.1.191 | lpxD | -
Lipid A disaccaride synthase | 2,3-Bis(3-hydroxytetradecanoyl)-beta-D-glucosaminyl 1-phosphate + UDP-2,3-bis(3-hydroxytetradecanoyl)glucosamine => H+ + Lipid A Disaccharide + UDP | cytoplasm | 2.4.1.182 | PP4_RS14555 or lpxB | -
Tetraacyldisaccharide 4kinase | ATP + Lipid A Disaccharide => ADP + H+ + 2,3,23-Tetrakis(beta-hydroxymyristoyl)-D-glucosaminyl-1,6-beta-D-glucosamine 1,4-bisphosphate | cytoplasm | 2.7.1.130 | lpxK | -
UDP-sugar hydrolase | H2O + UDP-2,3-bis(3-hydroxytetradecanoyl)glucosamine => 2 H+ + 2,3-Bis(3-hydroxytetradecanoyl)-beta-D-glucosaminyl 1-phosphate + UMP | cytoplasm | 3.6.1.45 | PP4_RS14705 | -